One subsystem of KBase model GCF_000230275.1, a genome-scale metabolic model of Acidaminococcus intestini RyC-MR95: 10 reactions and 11 genes.
The model file names no subsystems; reactions are grouped by the subsystem or pathway that their identifiers have in BiGG, VMH, KEGG or MetaCyc, so a group may be only a fragment of its pathway.

reaction | equation | compartment | EC | gene rule | PMID
N-Acetyl-D-glucosamine-6-phosphate amidohydrolase | H2O + N-Acetyl-D-glucosamine 6-phosphate <-> Acetate + D-Glucosamine phosphate | cytosol | 3.5.1.25 | ACIN_RS11195 | -
D-Glucosamine 1-phosphate 1,6-phosphomutase | D-Glucosamine1-phosphate <-> D-Glucosamine phosphate | cytosol | 5.4.2.10 | ACIN_RS04260 | -
UDP-N-acetylmuramate:NADP+ oxidoreductase | NADP + UDP-MurNAc <-> NADPH + H+ + UDP-N-acetylglucosamine enolpyruvate | cytosol | 1.1.1.158, 1.3.1.98 | ACIN_RS07120 and ACIN_RS06145 | -
Phosphoenolpyruvate:UDP-N-acetyl-D-glucosamine 1-carboxyvinyl-transferase | UDP-N-acetylglucosamine + Phosphoenolpyruvate <-> Phosphate + UDP-N-acetylglucosamine enolpyruvate | cytosol | 2.5.1.7 | ACIN_RS08605 | -
Acetyl-CoA:D-glucosamine-1-phosphate N-acetyltransferase | Acetyl-CoA + D-Glucosamine1-phosphate -> CoA + H+ + N-Acetyl-D-glucosamine1-phosphate | cytosol | 2.3.1.157 | ACIN_RS02565 | -
UTP:N-acetyl-alpha-D-glucosamine-1-phosphate uridylyltransferase | UTP + N-Acetyl-D-glucosamine1-phosphate <-> PPi + UDP-N-acetylglucosamine | cytosol | 2.7.7.23 | ACIN_RS02565 | -
UDP-N-acetyl-D-glucosamine 2-epimerase | H2O + UDP-N-acetylglucosamine -> UDP + N-Acetyl-D-mannosamine | cytosol | 3.2.1.183, 5.1.3.14 | ACIN_RS08660 | -
ATP:N-acyl-D-mannosamine 6-phosphotransferase | ATP + N-Acetyl-D-mannosamine <-> ADP + H+ + N-Acetylmannosamine 6-phosphate | cytosol | 2.7.1.60 | ACIN_RS02000 | -
UDP-N-acetyl-D-glucosamine 4-epimerase | UDP-N-acetylglucosamine <-> UDP-N-acetyl-D-galactosamine | cytosol | 5.1.3.2, 5.1.3.7 | ACIN_RS11840 and ACIN_RS05415 and ACIN_RS11410 | -
UDP-N-acetyl-D-glucosamine 2-epimerase | UDP-N-acetylglucosamine <-> UDP-N-acetyl-D-mannosamine | cytosol | 5.1.3.14 | ACIN_RS08660 | -

Genes: ACIN_RS08660, ACIN_RS11840, ACIN_RS05415, ACIN_RS11410, ACIN_RS11195, ACIN_RS02000, ACIN_RS07120, ACIN_RS06145, ACIN_RS08605, ACIN_RS02565, ACIN_RS04260

Subsystem: Amino sugar and nucleotide sugar metabolism